One subsystem of AGORA2 Leptotrichia hofstadii F0254, a genome-scale metabolic model of Leptotrichia hofstadii F0254, version 2.01: 3 reactions and 3 genes.
Reactions are grouped by the subsystem they have in other AGORA2 strains.

1. prephenate dehydrogenase, EC 1.3.1.12
   NAD+ + Prephenate → 3-(4-hydroxyphenyl)pyruvate + CO2 + NADH  (cytoplasm)
   Genes: GCWU000323_RS10515

2. Tyrosine Transaminase, EC 2.6.1.1, 2.6.1.5, 2.6.1.57, 2.6.1.9
   2-Oxoglutarate + L-tyrosine ⇌ 3-(4-hydroxyphenyl)pyruvate + L-glutamate  (cytoplasm)
   Genes: GCWU000323_RS03225 or (unknown gene and GCWU000323_RS03425)

3. PrephenateNADP+ oxidoreductase(decarboxylating), EC 1.3.1.13
   NADP+ + Prephenate → 3-(4-hydroxyphenyl)pyruvate + CO2 + NADPH  (cytoplasm)
   Genes: GCWU000323_RS10515

Genes: GCWU000323_RS10515, GCWU000323_RS03225, GCWU000323_RS03425

Subsystem: Tyrosine metabolism